MegaModel for Pirellula_B from 4 members (ModelSEED/MicrobiomeNotebooks): Riboflavin metabolism
Organism: an organism or community that the file does not name
10 reactions and 5 genes.
The model file names no subsystems; reactions are grouped by the subsystem or pathway that their identifiers have in BiGG, VMH, KEGG or MetaCyc, so a group may be only a fragment of its pathway.

1. 2,5-diamino-6-ribitylamino-4(3H)-pyrimidinone 5'-phosphate deaminase, EC 3.5.4.-
   2,5-diamino-6-ribitylamino-4(3H)-pyrimidinone 5'-phosphate + H2O + H+ => NH3 + 5-Amino-6--5-phosphoribitylaminouracil  (cytosol)
   Genes: stroublescreek_2019_sw_WHONDRS-S19S_0089_B_bin.110.RAST.CDS.2761 or stroublescreek_2019_sw_WHONDRS-S19S_0089_B_bin.110.RAST.CDS.3206

2. 5-amino-6-(5-phosphoribitylamino)uracil:NADP+ 1'-oxidoreductase, EC 1.1.1.193
   5-Amino-6--5-phosphoribitylaminouracil + NADP <=> NADPH + H+ + 5-Amino-6--5-phosphoribosylaminouracil  (cytosol)
   Genes: stroublescreek_2019_sw_WHONDRS-S19S_0089_B_bin.110.RAST.CDS.2761 or stroublescreek_2019_sw_WHONDRS-S19S_0089_B_bin.110.RAST.CDS.3206

3. pyrimidine phosphatase, EC 3.1.3.-, 3.1.3.104
   H2O + 5-Amino-6--5-phosphoribitylaminouracil => 4--1-D-Ribitylamino-5-aminouracil + Phosphate  (cytosol)

4. 5-amino-6-(D-ribitylamino)uracil butanedionetransferase, EC 2.5.1.78
   4--1-D-Ribitylamino-5-aminouracil + 3-4-dihydroxy-2-butanone4-phosphate => 6-7-Dimethyl-8--1-D-ribityllumazine + 2 H2O + Phosphate + H+  (cytosol)
   Genes: stroublescreek_2019_sw_WHONDRS-S19S_0089_B_bin.110.RAST.CDS.523

5. 6,7-Dimethyl-8-(1-D-ribityl)lumazine:6,7-dimethyl-8-(1-D-ribityl)lumazine 2,3-butanediyltransferase, EC 2.5.1.9
   H+ + 2 6-7-Dimethyl-8--1-D-ribityllumazine => Riboflavin + 4--1-D-Ribitylamino-5-aminouracil  (cytosol)
   Genes: altamaha_2019_sw_WHONDRS-S19S_0010_B_bin.62.RAST.CDS.3039

6. ATP:riboflavin 5'-phosphotransferase, EC 2.7.1.26
   Riboflavin + ATP => FMN + ADP + H+  (cytosol)

7. ATP:FMN adenylyltransferase, EC 2.7.7.2
   ATP + FMN => PPi + FAD  (cytosol)

8. D-ribulose 5-phosphate formate-lyase (L-3,4-dihydroxybutan-2-one 4-phosphate-forming), EC 4.1.99.12
   D-Ribulose5-phosphate => Formate + H+ + 3-4-dihydroxy-2-butanone4-phosphate  (cytosol)
   Genes: umpqua_2019_sw_WHONDRS-S19S_0079_A_bin.105.RAST.CDS.3305

9. GTP 7,8-8,9-dihydrolase (diphosphate-forming), EC 3.5.4.25
   3 H2O + GTP => PPi + Formate + 3 H+ + 2,5-Diamino-6-(5'-phosphoribosylamino)-4-pyrimidineone  (cytosol)
   Genes: umpqua_2019_sw_WHONDRS-S19S_0079_A_bin.105.RAST.CDS.3305

10. 2,5-Diamino-6-hydroxy-4-(5-phosphoribosylamino)-pyrimidine 2-aminohydrolase, EC 3.5.4.26
   2,5-Diamino-6-(5'-phosphoribosylamino)-4-pyrimidineone + H2O + H+ => 5-Amino-6--5-phosphoribosylaminouracil + NH3  (cytosol)
   Genes: stroublescreek_2019_sw_WHONDRS-S19S_0089_B_bin.110.RAST.CDS.2761 or stroublescreek_2019_sw_WHONDRS-S19S_0089_B_bin.110.RAST.CDS.3206

Genes: stroublescreek_2019_sw_WHONDRS-S19S_0089_B_bin.110.RAST.CDS.523, stroublescreek_2019_sw_WHONDRS-S19S_0089_B_bin.110.RAST.CDS.2761, stroublescreek_2019_sw_WHONDRS-S19S_0089_B_bin.110.RAST.CDS.3206, umpqua_2019_sw_WHONDRS-S19S_0079_A_bin.105.RAST.CDS.3305, altamaha_2019_sw_WHONDRS-S19S_0010_B_bin.62.RAST.CDS.3039